R_bromii_L263 (cumbof/muODE): purine nucleobases degradation II (anaerobic)
Organism: an organism or community that the file does not name
12 reactions and 8 genes.

1. ATP:acetate phosphotransferase, EC 2.7.2.1
   ATP + Acetate <-> ADP + Acetylphosphate  (cytosol)
   Genes: NZ_DS480316_1_191

2. acetyl-CoA:phosphate acetyltransferase, EC 2.3.1.8
   Phosphate + Acetyl-CoA <-> CoA + Acetylphosphate  (cytosol)
   Genes: NZ_DS480313_1_23 or NZ_DS480321_1_56

3. 5,10-methylenetetrahydrofolate:NADP+ oxidoreductase, EC 1.5.1.5
   NADP + 5-10-Methylenetetrahydrofolate <-> NADPH + 5-10-Methenyltetrahydrofolate  (cytosol)
   Genes: NZ_DS480316_1_77

4. 5,10-Methenyltetrahydrofolate 5-hydrolase(decyclizing), EC 3.5.4.9
   H2O + 5-10-Methenyltetrahydrofolate <-> H+ + 10-Formyltetrahydrofolate  (cytosol)
   Genes: NZ_DS480316_1_77

5. ATP:propanoate phosphotransferase, EC 2.7.2.15, 2.7.2.1
   ATP + Propionate <-> ADP + Propionyl phosphate  (cytosol)
   Genes: NZ_DS480316_1_191

6. 2-iminopropanoate deaminase, EC 3.5.99.10
   H2O + 2-iminiopropanoate -> Pyruvate + NH3  (cytosol)

7. pyruvate ferredoxin oxidoreductase, EC 1.2.7.1
   H+ + CO2 + Acetyl-CoA + 2 Reducedferredoxin <-> Pyruvate + CoA + 2 Oxidizedferredoxin  (cytosol)
   Genes: NZ_DS480326_1_45 and NZ_DS480326_1_46

8. PDH2, EC 1.2.7.1
   2 H+ + Pyruvate + FMN + CoA -> CO2 + Acetyl-CoA + FMNH2  (cytosol)
   Genes: NZ_DS480326_1_45 and NZ_DS480326_1_46

9. 2-oxobutanoate:ferredoxin 2-oxidoreductase (CoA-propionylating), EC 1.2.7.1
   CoA + 2-Oxobutyrate + 2 Oxidizedferredoxin -> H+ + CO2 + Propionyl-CoA + 2 Reducedferredoxin  (cytosol)
   Genes: NZ_DS480326_1_45 and NZ_DS480326_1_46

10. L-serine ammonia-lyase, EC 4.3.1.19
   L-Serine -> Pyruvate + NH3  (cytosol)
   Genes: NZ_DS480316_1_184

11. 5,10-Methylenetetrahydrofolate:glycine hydroxymethyltransferase, EC 2.1.2.1
   H2O + Glycine + 5-10-Methylenetetrahydrofolate <-> L-Serine + Tetrahydrofolate  (cytosol)
   Genes: NZ_DS480318_1_96

12. 5,10-methylenetetrahydromethanopterin:glycine hydroxymethyltransferase, EC 2.1.2.1
   L-Serine + H4MPT -> H2O + Glycine + 5,10-Methylenetetrahydromethanopterin  (cytosol)
   Genes: NZ_DS480318_1_96 Closed in the default model.